One subsystem of bin1 (pavan-kumar-s/community_modelling), a genome-scale metabolic model of an organism or community that the file does not name: 7 reactions and 7 genes.

- NH3 + Chorismate → H2O + H+ + Pyruvate + Anthranilate in the cytosol. chorismate pyruvate-lyase (amino-accepting; anthranilate-forming) (EC 4.1.3.27), encoded by (NODE_1_647143_645584 or NODE_1_479719_478370) and NODE_1_645581_643989 and NODE_8_280005_280565. KEGG R00985; MetaNetX MNXR95844.
- PRPP + Anthranilate → PPi + H+ + N-5-phosphoribosyl-anthranilate in the cytosol. N-(5-Phospho-D-ribosyl)anthranilate:pyrophosphate phosphoribosyl-transferase (EC 2.4.2.18), encoded by NODE_1_645581_643989. KEGG R01073; MetaNetX MNXR95842.
- N-5-phosphoribosyl-anthranilate ⇌ 1-(2-carboxyphenylamino)-1-deoxyribulose 5-phosphate in the cytosol. N-(5-Phospho-beta-D-ribosyl)anthranilate ketol-isomerase (EC 5.3.1.24), encoded by NODE_1_643985_642627. KEGG R03509; MetaNetX MNXR103156.
- H+ + 1-(2-carboxyphenylamino)-1-deoxyribulose 5-phosphate → H2O + CO2 + Indoleglycerol phosphate in the cytosol. 1-(2-Carboxyphenylamino)-1-deoxy-D-ribulose-5-phosphate carboxy-lyase(cyclizing) (EC 4.1.1.48), encoded by NODE_1_643985_642627. KEGG R03508; MetaNetX MNXR100814.
- Indoleglycerol phosphate ⇌ indol + Glyceraldehyde3-phosphate in the cytosol. (1S,2R)-1-C-(indol-3-yl)glycerol 3-phosphate D-glyceraldehyde-3-phosphate-lyase (EC 4.2.1.20), encoded by NODE_1_641416_640613 and NODE_1_642609_641419. KEGG R02340; MetaNetX MNXR99889.
- L-Serine + indol → H2O + L-Tryptophan in the cytosol. L-serine hydro-lyase (adding indole; L-tryptophan-forming) (EC 4.2.1.122), encoded by NODE_1_641416_640613 and NODE_1_642609_641419. KEGG R00674; MetaNetX MNXR104946.
- L-Glutamine + Chorismate → H+ + Pyruvate + L-Glutamate + Anthranilate in the cytosol. Chorismate pyruvate-lyase (amino-accepting) (EC 4.1.3.27), encoded by (NODE_1_647143_645584 or NODE_1_479719_478370) and NODE_1_645581_643989 and NODE_8_280005_280565. KEGG R00986; MetaNetX MNXR95843.

Subsystem: L-tryptophan biosynthesis